Folate biosynthesis in Helicobacter pylori 83
Subsystem of 585538.3 (emmamglass/PATHGENN), a genome-scale metabolic model of Helicobacter pylori 83. It holds 16 reactions and 15 genes.
The model file names no subsystems; reactions are grouped by the subsystem or pathway that their identifiers have in BiGG, VMH, KEGG or MetaCyc, so a group may be only a fragment of its pathway.
The model names genes by KEGG entries, such as hpo:HMPREF4655_21161. These are probably homologs, not this organism's own genes.

- H2O + GTP => Formamidopyrimidine nucleoside triphosphate + H+ in the cytosol. Gtp 8,9-Hydrolase (EC 3.5.4.16), encoded by hpo:HMPREF4655_21161 or hpx:HMPREF0462_1013 or wsu:WS2117.
- H2O + Formamidopyrimidine nucleoside triphosphate <=> 2,5-Diaminopyrimidine nucleoside triphosphate + Formate + H+ in the cytosol. Formamidopyrimidine Nucleoside Triphosphate Amidohydrolase (EC 3.5.4.16), encoded by hpo:HMPREF4655_21161 or hpx:HMPREF0462_1013 or wsu:WS2117.
- 2,5-Diaminopyrimidine nucleoside triphosphate <=> 2,5-Diamino-6-(5'-triphosphoryl-3',4'-trihydroxy-2'-oxopentyl)- amino-4-oxopyrimidine in the cytosol. 2,5-Diaminopyrimidine Nucleoside Triphosphate Mutase (EC 3.5.4.16), encoded by hpo:HMPREF4655_21161 or hpx:HMPREF0462_1013 or wsu:WS2117.
- 2,5-Diamino-6-(5'-triphosphoryl-3',4'-trihydroxy-2'-oxopentyl)- amino-4-oxopyrimidine => 7,8-Dihydroneopterin 3'-triphosphate + H2O in the cytosol. 2-Amino-4-Hydroxy-6-(Erythro-1,2,3-Trihydroxypropyl) Dihydropteridine Triphosphate Hydrolase (EC 3.5.4.16), encoded by hpo:HMPREF4655_21161 or hpx:HMPREF0462_1013 or wsu:WS2117.
- 7,8-Dihydroneopterin 3'-triphosphate <=> Triphosphate + 6-Pyruvoyltetrahydropterin in the cytosol. 2-Amino-4-Hydroxy-6-(Erythro-1,2,3-Trihydroxypropyl) Dihydropteridine Triphosphate Lyase (EC 4.2.3.12), encoded by hpye:HPOKI154_00385 or hpx:HMPREF0462_0984.
- H2O + 7,8-Dihydroneopterin 3'-triphosphate <=> 2-amino-4-oxo-3,4,5,6,7,8-hexahydropteridine-6-carboxylate + Acetaldehyde + H+ + Triphosphate in the cytosol. 7,8-Dihydroneopterin 3'-Triphosphate Acetaldehyde-Lyase (6-Carboxy-5,6,7,8-Tetrahydropterin And Triphosphate-Forming) (EC 4.1.2.50), encoded by hpye:HPOKI154_00385 or hpx:HMPREF0462_0984.
- H2O + 7,8-Dihydroneopterin 3'-triphosphate => Dihydroneopterin phosphate + PPi + H+ in the cytosol. Dihydroneopterin triphosphate pyrophosphatase (EC 3.6.1.-, 3.6.1.67), encoded by rev:HUE57_15185.
- H2O + GTP => 8-amino-2,12,12-trihydroxy-4,4a,5a,6,9,10,11,11a,12,12a-decahydro-[1,3,2]dioxaphosphinino[4',5':5,6]pyrano[3,2-g]pteridine 2-oxide + PPi + H+ in the cytosol. Molybdenum Cofactor Biosynthesis Protein 1 (EC 4.1.99.18), encoded by hpd:KHP_0559 or hpx:HMPREF0462_0640 or pfu:PF0090.
- 2-amino-4-oxo-4,7-dihydro-3H-pyrrolo[2,3-d]pyrimidine-5-carboxylate + ATP + NH3 => 7-Cyano-7-deazaguanine + H2O + ADP + Phosphate + H+ in the cytosol. 7-carboxy-7-carbaguanine:ammonia ligase (ADP-forming) (EC 6.3.4.20), encoded by hpx:HMPREF0462_0699.
- Dihydroneopterin <=> Glycolaldehyde + 6-hydroxymethyl dihydropterin in the cytosol. Dihydroneopterin Aldolase (EC 4.1.2.25), encoded by hpx:HMPREF0462_1496.
- 6-hydroxymethyl dihydropterin + ATP <=> 2-Amino-4-hydroxy-6-hydroxymethyl-7-8-dihydropteridinediphosphate + AMP + 2 H+ in the cytosol. 2-amino-4-hydroxy-6-hydroxymethyldihydropteridine diphosphokinase (EC 2.7.6.3), encoded by hef:HPF16_0415.
- ABEE + 2-Amino-4-hydroxy-6-hydroxymethyl-7-8-dihydropteridinediphosphate => Dihydropteroate + PPi in the cytosol. (2-amino-4-hydroxy-7,8-dihydropteridin-6-yl)methyl-diphosphate:4-aminobenzoate 2-amino-4-hydroxydihydropteridine-6-methenyltransferase (EC 2.5.1.15), encoded by hpx:HMPREF0462_1246.
- ABEE + 6-hydroxymethyl dihydropterin <=> H2O + Dihydropteroate in the cytosol. 2-Amino-4-hydroxy-6-hydroxymethyl-7,8-dihydropteridine:4- (EC 2.5.1.15), encoded by hpx:HMPREF0462_1246.
- ATP + L-Glutamate + Dihydropteroate => Dihydrofolate + ADP + Phosphate + H+ in the cytosol. 7,8-dihydrofolate synthetase (EC 6.3.2.12, 6.3.2.17), encoded by hpx:HMPREF0462_1569.
- L-Glutamine + Chorismate <=> ADC + L-Glutamate in the cytosol. Aminodeoxychorismate Synthase (EC 2.6.1.85), encoded by hpx:HMPREF0462_0350.
- ADC => ABEE + Pyruvate + H+ in the cytosol. Aminodeoxychorismate Lyase (EC 4.1.3.38), encoded by hpx:HMPREF0462_0350.